AGORA2 Staphylococcus epidermidis VCU065: Tryptophan metabolism
Organism: Staphylococcus epidermidis VCU065
14 reactions and 21 genes.

- 2 Acetyl-CoA <-> Acetoacetyl-CoA + Coenzyme A in the cytosol. Acetyl Coenzyme A C-Acetyltransferase (EC 2.3.1.9), encoded by (SEVCU065_RS09455 or SEVCU065_RS00600) or (SEVCU065_RS00600 or EQW00_RS10910 [WP_001832124.1] or SEVCU065_RS09455).
- 2-aminomuconate(2-) + Water + proton + Nicotinamide adenine dinucleotide phosphate - reduced -> 2-oxoadipate(2-) + Nicotinamide adenine dinucleotide phosphate + Ammonium in the cytosol. 2-Aminomuconate Reductase (EC 1.5.1.-), encoded by WP_002438089.1.
- chorismate + L-glutamine -> anthranilate + L-glutamate + proton + Pyruvate in the cytosol. anthranilate synthase (EC 4.1.3.27), encoded by 904324.3.1044_1.peg or 904324.3.1045_2.peg.
- anthranilate + 5-Phospho-alpha-D-ribose 1-diphosphate -> Diphosphate + N-(5-Phospho-D-ribosyl)anthranilate in the cytosol. anthranilate phosphoribosyltransferase (EC 2.4.2.18), encoded by 904324.3.1046_5.peg.
- N-(5-Phospho-D-ribosyl)anthranilate <-> 1-(2-Carboxyphenylamino)-1-deoxy-D-ribulose 5-phosphate in the cytosol. phosphoribosylanthranilate isomerase (EC 5.3.1.24), encoded by 904324.3.1048_6.peg.
- 1-(2-Carboxyphenylamino)-1-deoxy-D-ribulose 5-phosphate + proton -> C-(3-Indolyl)-glycerol 3-phosphate + Carbon dioxide + Water in the cytosol. indole-3-glycerol-phosphate synthase (EC 4.1.1.48), encoded by 904324.3.1047_9.peg.
- C-(3-Indolyl)-glycerol 3-phosphate + L-serine -> Glyceraldehyde 3-phosphate + Water + L-tryptophan in the cytosol. tryptophan synthase (indoleglycerol phosphate) (EC 4.2.1.20), encoded by 904324.3.1049_11.peg or 904324.3.1050_10.peg.
- C-(3-Indolyl)-glycerol 3-phosphate <-> Glyceraldehyde 3-phosphate + Indole in the cytosol. (1S,2R)-1-C-(indol-3-yl)glycerol 3-phosphate (EC 4.2.1.20), encoded by (SEVCU065_RS06550 and SEVCU065_RS06545) or SEVCU065_RS10485.
- Indole + L-serine -> Water + L-tryptophan in the cytosol. tryptophan synthase (indole) (EC 4.2.1.122, 4.2.1.20), encoded by (SEVCU065_RS06550 and SEVCU065_RS06545) or SEVCU065_RS10485.
- chorismate + Ammonium -> anthranilate + Water + proton + Pyruvate in the cytosol. anthranilate synthase 2 (EC 4.1.3.27), encoded by SEVCU065_RS06575 and SEVCU065_RS06570.
- 5-(beta-Formylethyl)-4,6-dihydroxypicolinate + Water + Nicotinamide adenine dinucleotide phosphate <-> 5-(beta-Carboxyethyl)-4,6-dihydroxypicolinate + 2 proton + Nicotinamide adenine dinucleotide phosphate - reduced in the cytosol. 5-(2-Formylethyl)-4,6-dihydroxypicolinate: NADP+ Oxidoreductase, encoded by EQW00_RS07295 [WP_001831123.1] or SEVCU065_RS06445.
- 5-(beta-Formylethyl)-4,6-dihydroxypicolinate + Water + Nicotinamide adenine dinucleotide <-> 5-(beta-Carboxyethyl)-4,6-dihydroxypicolinate + 2 proton + Nicotinamide adenine dinucleotide - reduced in the cytosol. 5-(2-Formylethyl)-4,6-dihydroxypicolinate: NAD+ Oxidoreductase, encoded by EQW00_RS07295 [WP_001831123.1] or SEVCU065_RS06445.
- 2 3-hydroxyanthranilate + 4 O2 -> Cinnavalininate + 2 Hydrogen peroxide + 4 proton + 2 superoxide in the cytosol. Catalase (EC 1.11.1.6), encoded by SEVCU065_RS04390 or EQW00_RS07585 [WP_001831169.1].
- cis,cis-2-amino-3-(3-oxoprop-1-enyl)but-2-enedioate + proton -> 2-aminomuconate 6-semialdehyde(1-) + Carbon dioxide in the cytosol. Picolinic Acid Decarboxylase (EC 4.1.1.45), encoded by WP_002485602.1.